# Tyrosine metabolism - Metallosphaera sedula MJ1HA
KEGG pathway memj00350
Organism: Metallosphaera sedula MJ1HA (Prokaryotes > Archaea > Thermoproteota > Metallosphaera)
The steps and any description are KEGG's general ones. This genome's genes are matched to them by orthology.
Class: Metabolism > Amino acid metabolism

Reactions
L-Tyrosine <=> 3-(4-Hydroxyphenyl)pyruvate. L-Tyrosine + 2-Oxoglutarate <=> 3-(4-Hydroxyphenyl)pyruvate + L-Glutamate (R00734, EC 2.6.1.1, 2.6.1.9). Catalysed by aspartate aminotransferase: MJ1HA_1917; histidinol-phosphate aminotransferase: MJ1HA_2210, MJ1HA_2520.
2,5-Dihydroxybenzoate => Maleylpyruvate. 2,5-Dihydroxybenzoate + Oxygen <=> Maleylpyruvate (R02656, EC 1.13.11.4). Catalysed by gentisate 1,2-dioxygenase: MJ1HA_1394, MJ1HA_1407.
4-Hydroxyphenylacetate => 3,4-Dihydroxyphenylacetate. 4-Hydroxyphenylacetate + Oxygen + NADH + H+ <=> 3,4-Dihydroxyphenylacetate + NAD+ + H2O (R02698, EC 1.14.14.9). Catalysed by 4-hydroxyphenylacetate 3-monooxygenase: MJ1HA_1089, MJ1HA_2028.
3-Hydroxyphenylacetate => 3,4-Dihydroxyphenylacetate. 3-Hydroxyphenylacetate + Oxygen + NADH + H+ <=> 3,4-Dihydroxyphenylacetate + NAD+ + H2O (R03299, EC 1.14.14.9). Catalysed by 4-hydroxyphenylacetate 3-monooxygenase: MJ1HA_1089, MJ1HA_2028.
